One subsystem of SRR9220580.asm1 (Gibbons-Lab/2021_microbiome_course_data), a genome-scale metabolic model of an organism or community that the file does not name: 13 reactions and 17 genes.
The model file names no subsystems; reactions are grouped by the subsystem or pathway that their identifiers have in BiGG, VMH, KEGG or MetaCyc, so a group may be only a fragment of its pathway.

reaction | equation | compartment | EC | gene rule | PMID
L-arginine transport via ABC system | L-Arginine [extracellular space] + ATP [cytosol] + H2O [cytosol] → ADP [cytosol] + L-Arginine [cytosol] + H+ [cytosol] + Phosphate [cytosol] | several | 3.6.3.21 | k141_718_224 or k141_718_225 or k141_720_232 or k141_720_415 or (k141_720_414 and k141_720_415) or (k141_718_225 and k141_720_413 and k141_720_415) | -
L-asparagine transport via ABC system | L-Asparagine [extracellular space] + ATP [cytosol] + H2O [cytosol] → ADP [cytosol] + L-Asparagine [cytosol] + H+ [cytosol] + Phosphate [cytosol] | several | - | k141_718_224 or k141_718_225 or k141_720_232 or k141_720_415 | -
Glycine transport via ABC system | ATP [cytosol] + Glycine [extracellular space] + H2O [cytosol] → ADP [cytosol] + Glycine [cytosol] + H+ [cytosol] + Phosphate [cytosol] | several | - | k141_718_224 or k141_718_225 or k141_720_232 or k141_720_415 | -
L-lysine transport via ABC system | ATP [cytosol] + H2O [cytosol] + L-Lysine [extracellular space] → ADP [cytosol] + H+ [cytosol] + L-Lysine [cytosol] + Phosphate [cytosol] | several | 3.6.3.21 | k141_718_224 or k141_718_225 or k141_720_232 or k141_720_415 | -
NAabc | ATP [cytosol] + H2O [cytosol] + Sodium [extracellular space] → ADP [cytosol] + H+ [cytosol] + Sodium [cytosol] + Phosphate [cytosol] | several | - | k141_720_430 | -
NO3abc | ATP [cytosol] + H2O [cytosol] + Nitrate [extracellular space] → ADP [cytosol] + H+ [cytosol] + Nitrate [cytosol] + Phosphate [cytosol] | several | - | k141_273_127 or k141_720_232 | -
PHEabc | ATP [cytosol] + H2O [cytosol] + L-Phenylalanine [extracellular space] → ADP [cytosol] + H+ [cytosol] + L-Phenylalanine [cytosol] + Phosphate [cytosol] | several | - | k141_718_224 or k141_718_225 or k141_720_232 or k141_720_415 | -
PPATabc | ATP [cytosol] + H2O [cytosol] + Phosphonate [extracellular space] → ADP [cytosol] + H+ [cytosol] + Phosphate [cytosol] + Phosphonate [cytosol] | several | - | k141_372_207 or k141_372_208 | -
Raffinose transport via ABC system (import) | ATP [cytosol] + H2O [cytosol] + Raffinose [extracellular space] → ADP [cytosol] + H+ [cytosol] + Phosphate [cytosol] + Raffinose [cytosol] | several | - | k141_372_271 and k141_372_272 and k141_372_273 | -
L-serine transport via ABC system | ATP [cytosol] + H2O [cytosol] + L-Serine [extracellular space] → ADP [cytosol] + H+ [cytosol] + Phosphate [cytosol] + L-Serine [cytosol] | several | - | k141_718_224 or k141_718_225 or k141_720_232 or k141_720_415 | -
L-threonine transport via ABC system | ATP [cytosol] + H2O [cytosol] + L-Threonine [extracellular space] → ADP [cytosol] + H+ [cytosol] + Phosphate [cytosol] + L-Threonine [cytosol] | several | - | k141_718_224 or k141_718_225 or k141_720_232 or k141_720_415 or (k141_307_64 and k141_307_65 and k141_307_66 and k141_307_67) | -
TRPabc | ATP [cytosol] + H2O [cytosol] + L-Tryptophan [extracellular space] → ADP [cytosol] + H+ [cytosol] + Phosphate [cytosol] + L-Tryptophan [cytosol] | several | - | k141_718_224 or k141_718_225 or k141_720_232 or k141_720_415 | -
TYRabc | ATP [cytosol] + H2O [cytosol] + L-Tyrosine [extracellular space] → ADP [cytosol] + H+ [cytosol] + Phosphate [cytosol] + L-Tyrosine [cytosol] | several | - | k141_718_224 or k141_718_225 or k141_720_232 or k141_720_415 | -

Genes: k141_718_224, k141_718_225, k141_720_232, k141_720_415, k141_720_414, k141_720_413, k141_720_430, k141_273_127, k141_372_207, k141_372_208, k141_372_271, k141_372_272, k141_372_273, k141_307_64, k141_307_65, k141_307_66, k141_307_67

Subsystem: ATP-driven transport